One subsystem of Latilactobacillus_curvatus_ELA204029_testmultiplegenomes (TheMEMOLab/SalmonMicrobialGenomeAtlas_SMGA), a genome-scale metabolic model of Latilactobacillus curvatus: 8 reactions and 6 genes.
The model file names no subsystems; reactions are grouped by the subsystem or pathway that their identifiers have in BiGG, VMH, KEGG or MetaCyc, so a group may be only a fragment of its pathway.

1. UDP N acetylmuramoyl L alanyl D glutamate L lysine gamma ligase ADP forming, EC 6.3.2.7
   ATP + L-Lysine + UDP-N-acetylmuramoyl-L-alanyl-D-glutamate -> ADP + Phosphate + H+ + udpacmaadglys  (cytosol)
   Genes: Latilactobacillus_curvatus_ELA204029__testmultiplegenomes.RAST.CDS.212

2. UDP N acetylmuramoyl L alanyl D glutamyl L lysine alanyl D alanine, EC 6.3.2.10
   ATP + D-Alanyl-D-alanine + UDP-N-acetylmuramoyl-L-alanyl-gamma-D-glutamyl-L-lysine -> ADP + Phosphate + H+ + UDP-N-acetylmuramoyl-L-alanyl-gamma-D-glutamyl-L-lysyl-D-alanyl-D-alanine  (cytosol)
   Genes: Latilactobacillus_curvatus_ELA204029__testmultiplegenomes.RAST.CDS.1427

3. UDPMurAcoyl L Ala D gamma Glu L Lys D Ala D Ala undecaprenyl phosphate phospho N acetylmuramoyl pentapeptide transferase, EC 2.7.8.13
   UDP-N-acetylmuramoyl-L-alanyl-gamma-D-glutamyl-L-lysyl-D-alanyl-D-alanine + Undecaprenyl phosphate <-> UMP + Undecaprenyl-diphospho-N-acetylmuramoyl-L-alanyl-gamma-D-glutamyl-L-lysyl-D-alanyl-D-alanine  (cytosol)
   Genes: Latilactobacillus_curvatus_ELA204029__testmultiplegenomes.RAST.CDS.541

4. UDP N acetyl D glucosamine N acetyl alpha D muramyloyl L Ala gamma D Glu L Lys D Ala D Ala diphosphoundecaprenol 4 beta N acetylglucosaminlytransferase, EC 2.4.1.227
   UDP-N-acetyl-D-glucosamine + Undecaprenyl-diphospho-N-acetylmuramoyl-L-alanyl-gamma-D-glutamyl-L-lysyl-D-alanyl-D-alanine <-> UDP + Undecaprenyl-diphospho-N-acetylmuramoyl-(N-acetylglucosamine)-L-alanyl-gamma-D-glutamyl-L-lysyl-D-alanyl-D-alanine  (cytosol)
   Genes: Latilactobacillus_curvatus_ELA204029__testmultiplegenomes.RAST.CDS.543

5. Undecaprenyl diphospho N acetylmuramoyl N acetylglucosamine L alanyl gamma D glutamyl L lysyl D alanyl D alanine ammonia ligase ADP forming, EC 6.3.5.-
   ATP + Ammonium + Undecaprenyl-diphospho-N-acetylmuramoyl-(N-acetylglucosamine)-L-alanyl-gamma-D-glutamyl-L-lysyl-D-alanyl-D-alanine -> ADP + Phosphate + H+ + Undecaprenyl-diphospho-N-acetylmuramoyl-(N-acetylglucosamine)-L-alanyl-D-isoglutaminyl-L-lysyl-D-alanyl-D-alanine  (cytosol)
   Genes: Latilactobacillus_curvatus_ELA204029__testmultiplegenomes.RAST.CDS.716

6. UDP N acetylmuramoyl L alanyl gamma D glutamyl meso 2 6 diaminopimeloyl D alanyl D alanine undecaprenyl phosphate phospho N acetylmuramoyl pentapeptide transferase, EC 2.7.8.13
   UDP-N-acetylmuramoyl-L-alanyl-D-glutamyl-meso-2,6-diaminopimeloyl-D-alanyl-D-alanine + Undecaprenyl phosphate <-> UMP + Undecaprenyl-diphospho-N-acetylmuramoyl-L-alanyl-D-glutamyl-meso-2,6-diaminopimeloyl-D-alanyl-D-alanine  (cytosol)
   Genes: Latilactobacillus_curvatus_ELA204029__testmultiplegenomes.RAST.CDS.541

7. UDP N acetyl D glucosamine undecaprenyl diphospho N acetylmuramoyl L alanyl gamma D glutamyl meso 2 6 diaminopimeloyl D alanyl D alanine 4 beta N acetylglucosaminlytransferase, EC 2.4.1.227
   UDP-N-acetyl-D-glucosamine + Undecaprenyl-diphospho-N-acetylmuramoyl-L-alanyl-D-glutamyl-meso-2,6-diaminopimeloyl-D-alanyl-D-alanine <-> UDP + Undecaprenyl-diphospho-N-acetylmuramoyl-(N-acetylglucosamine)-L-ala-D-glu-meso-2,6-diaminopimeloyl-D-ala-D-ala  (cytosol)
   Genes: Latilactobacillus_curvatus_ELA204029__testmultiplegenomes.RAST.CDS.543

8. undecaprenyl diphosphate phosphohydrolase, EC 3.6.1.27
   H2O + Undecaprenyl diphosphate -> Phosphate + 2 H+ + Undecaprenyl phosphate  (cytosol)
   Genes: Latilactobacillus_curvatus_ELA204029__testmultiplegenomes.RAST.CDS.1087

Genes: Latilactobacillus_curvatus_ELA204029__testmultiplegenomes.RAST.CDS.212, Latilactobacillus_curvatus_ELA204029__testmultiplegenomes.RAST.CDS.1427, Latilactobacillus_curvatus_ELA204029__testmultiplegenomes.RAST.CDS.716, Latilactobacillus_curvatus_ELA204029__testmultiplegenomes.RAST.CDS.543, Latilactobacillus_curvatus_ELA204029__testmultiplegenomes.RAST.CDS.1087, Latilactobacillus_curvatus_ELA204029__testmultiplegenomes.RAST.CDS.541

Subsystem: Peptidoglycan biosynthesis